succinate to cytochrome bd oxidase electron transfer in an organism or community that the file does not name
Subsystem of GCA_000018045.1 (dienerlab/2026_strain_course), a genome-scale metabolic model of an organism or community that the file does not name. It holds 8 reactions and 9 genes.

1. ubiquinol oxidase (rxn12494_c0), EC 7.1.1.7
   4 H+ [cytosol] + O2 [cytosol] + 2 Ubiquinol-8 [cytosol] -> 2 H2O [cytosol] + 4 H+ [extracellular space] + 2 Ubiquinone-8 [cytosol]
   Genes: (CP000822_1_1026 or CP000822_1_1992) and CP000822_1_1991

2. fumarate reductase (rxn08527_c0), EC 1.3.5.1
   Fumarate + Menaquinol 8 -> Succinate + Menaquinone 8  (cytosol)
   Genes: (CP000822_1_172 or CP000822_1_2011 or CP000822_1_3061 or CP000822_1_3062) and CP000822_1_3063 and CP000822_1_3064

3. fumarate reductase complex (i.e. FRD, involved in anaerobic respiration, repressed in aerobic respiration) (rxn09272_c0), EC 1.3.5.1
   Succinate + Ubiquinone-8 -> Fumarate + Ubiquinol-8  (cytosol)
   Genes: (CP000822_1_172 or CP000822_1_2011 or CP000822_1_3061 or CP000822_1_3062) and CP000822_1_3063 and CP000822_1_3064

4. fumarate reductase (rxn08528_c0), EC 1.3.5.1
   Fumarate + 2-Demethylmenaquinol 8 -> Succinate + 2-Demethylmenaquinone 8  (cytosol)
   Genes: (CP000822_1_172 or CP000822_1_2011 or CP000822_1_3061 or CP000822_1_3062) and CP000822_1_3063 and CP000822_1_3064

5. Succinic dehydrogenase (rxn09417_c0), EC 1.3.5.1
   Succinate + Ubiquinone-6 -> Fumarate + Ubiquinol-6  (cytosol)
   Genes: (CP000822_1_172 or CP000822_1_2011 or CP000822_1_3061 or CP000822_1_3062) and CP000822_1_3063 and CP000822_1_3064

6. fumarate reductase (rxn10619_c0), EC 1.3.5.1
   Fumarate + Menaquinol6 -> Succinate + Menaquinone6  (cytosol)
   Genes: (CP000822_1_172 or CP000822_1_2011 or CP000822_1_3061 or CP000822_1_3062) and CP000822_1_3063 and CP000822_1_3064

7. succinate dehydrogenase (menaquinol 7:0 proton) (rxn13706_c0), EC 1.3.5.1
   Fumarate [cytosol] + mql7 [extracellular space] <-> Succinate [cytosol] + Menaquinone 7 [extracellular space]
   Genes: (CP000822_1_172 or CP000822_1_2011 or CP000822_1_3061 or CP000822_1_3062) and CP000822_1_3063 and CP000822_1_3064

8. succinate dehydrogenase (methylmenaquinol 7: 0proton) (rxn13707_c0), EC 1.3.5.1
   Fumarate [cytosol] + methymenaquinol 7 [extracellular space] -> Succinate [cytosol] + methylmenaquinone 7 [extracellular space]
   Genes: (CP000822_1_172 or CP000822_1_2011 or CP000822_1_3061 or CP000822_1_3062) and CP000822_1_3063 and CP000822_1_3064

Genes: CP000822_1_172, CP000822_1_2011, CP000822_1_3061, CP000822_1_3062, CP000822_1_3063, CP000822_1_3064, CP000822_1_1026, CP000822_1_1992, CP000822_1_1991